# Cationic antimicrobial peptide (CAMP) resistance - Methanosarcina mazei Go1
KEGG pathway mma01503
Organism: Methanosarcina mazei Go1 (Prokaryotes > Archaea > Methanobacteriota > Methanosarcina)
Derived from the reference map by orthology, which does not show that the pathway is active here.
Class: Human Diseases > Drug resistance: antimicrobial

Cationic antimicrobial peptides (CAMPs) play an important role in host defense against microbial infection and are key components of the innate immune response. These are found among all classes of life ranging from prokaryotes to humans. In addition to the natural peptides, thousands of synthetic variants have been produced. CAMPs weaken the integrity of the bacterial inner and outer membranes and subsequently kill bacterial cells. On the other hand, bacteria have developed a number of mechanisms against CAMPs. These resistance mechanisms include decreased affinity to CAMPs by substitution of anionic cell surface constituents with cationic molecules; biosynthesis and crosslinking of cell envelope components; external trapping mechanisms that bind or neutralize the CAMPs by direct secretion of proteins, or the release of CAMPs binding molecules from the host cell surface; membrane efflux pumps; and production of peptidases.

[Genes]
MM_2290: Cell surface protein [K01448; EC 3.5.1.28]
MM_3202: conserved protein [K14205; EC 2.3.2.3]
